# Fatty acid metabolism - Streptomyces lincolnensis
KEGG pathway sls01212
Organism: Streptomyces lincolnensis (Prokaryotes > Bacteria > Actinomycetota > Streptomyces)
Genes are placed on KEGG's reference pathway by orthology. The organism may not use every step.
Class: Pathway map

beta-Oxidation (module M00087, complete in this genome)
(1) Palmitoyl-CoA => trans-Hexadec-2-enoyl-CoA. Palmitoyl-CoA + FAD <=> trans-Hexadec-2-enoyl-CoA + FADH2 (R01279, EC 1.3.3.6, 1.3.8.7, 1.3.8.8). Catalysed by acyl-CoA oxidase: SLINC_0275, SLINC_0930; acyl-CoA dehydrogenase: SLINC_0077, SLINC_1924, SLINC_5897, SLINC_8320; long-chain-acyl-CoA dehydrogenase: SLINC_3193, SLINC_7162.
(2) trans-Hexadec-2-enoyl-CoA <=> (S)-3-Hydroxyhexadecanoyl-CoA. (S)-3-Hydroxyhexadecanoyl-CoA <=> trans-Hexadec-2-enoyl-CoA + H2O (R04738, EC 4.2.1.17). Catalysed by enoyl-CoA hydratase: SLINC_5880; 3-hydroxyacyl-CoA dehydrogenase / enoyl-CoA hydratase / 3-hydroxybutyryl-CoA epimerase: SLINC_7164.
(3) (S)-3-Hydroxyhexadecanoyl-CoA <=> 3-Oxopalmitoyl-CoA. (S)-3-Hydroxyhexadecanoyl-CoA + NAD+ <=> 3-Oxopalmitoyl-CoA + NADH + H+ (R04737, EC 1.1.1.35). Catalysed by 3-hydroxyacyl-CoA dehydrogenase / enoyl-CoA hydratase / 3-hydroxybutyryl-CoA epimerase: SLINC_7164.
(4) 3-Oxopalmitoyl-CoA <=> Tetradecanoyl-CoA + Acetyl-CoA. Tetradecanoyl-CoA + Acetyl-CoA <=> CoA + 3-Oxopalmitoyl-CoA (R03991, EC 2.3.1.16). Catalysed by acetyl-CoA acyltransferase: SLINC_1511, SLINC_2347, SLINC_2674, SLINC_6407.
(5) Tetradecanoyl-CoA => trans-Tetradec-2-enoyl-CoA. Tetradecanoyl-CoA + FAD <=> trans-Tetradec-2-enoyl-CoA + FADH2 (R03990, EC 1.3.3.6, 1.3.8.7, 1.3.8.8). Catalysed by acyl-CoA oxidase: SLINC_0275, SLINC_0930; acyl-CoA dehydrogenase: SLINC_0077, SLINC_1924, SLINC_5897, SLINC_8320; long-chain-acyl-CoA dehydrogenase: SLINC_3193, SLINC_7162.
(6) trans-Tetradec-2-enoyl-CoA <=> (S)-3-Hydroxytetradecanoyl-CoA. (S)-3-Hydroxytetradecanoyl-CoA <=> trans-Tetradec-2-enoyl-CoA + H2O (R04740, EC 4.2.1.17). Catalysed by enoyl-CoA hydratase: SLINC_5880; 3-hydroxyacyl-CoA dehydrogenase / enoyl-CoA hydratase / 3-hydroxybutyryl-CoA epimerase: SLINC_7164.
(7) (S)-3-Hydroxytetradecanoyl-CoA <=> 3-Oxotetradecanoyl-CoA. (S)-3-Hydroxytetradecanoyl-CoA + NAD+ <=> 3-Oxotetradecanoyl-CoA + NADH (R04739, EC 1.1.1.35). Catalysed by 3-hydroxyacyl-CoA dehydrogenase / enoyl-CoA hydratase / 3-hydroxybutyryl-CoA epimerase: SLINC_7164.
(8) 3-Oxotetradecanoyl-CoA <=> Lauroyl-CoA + Acetyl-CoA. Lauroyl-CoA + Acetyl-CoA <=> CoA + 3-Oxotetradecanoyl-CoA (R03858, EC 2.3.1.16). Catalysed by acetyl-CoA acyltransferase: SLINC_1511, SLINC_2347, SLINC_2674, SLINC_6407.
(9) Lauroyl-CoA => 2-trans-Dodecenoyl-CoA. Lauroyl-CoA + FAD <=> 2-trans-Dodecenoyl-CoA + FADH2 (R03857, EC 1.3.3.6, 1.3.8.7, 1.3.8.8). Catalysed by acyl-CoA oxidase: SLINC_0275, SLINC_0930; acyl-CoA dehydrogenase: SLINC_0077, SLINC_1924, SLINC_5897, SLINC_8320; long-chain-acyl-CoA dehydrogenase: SLINC_3193, SLINC_7162.
(10) 2-trans-Dodecenoyl-CoA <=> (S)-3-Hydroxydodecanoyl-CoA. (S)-3-Hydroxydodecanoyl-CoA <=> 2-trans-Dodecenoyl-CoA + H2O (R04170, EC 4.2.1.17). Catalysed by enoyl-CoA hydratase: SLINC_5880; 3-hydroxyacyl-CoA dehydrogenase / enoyl-CoA hydratase / 3-hydroxybutyryl-CoA epimerase: SLINC_7164.
(11) (S)-3-Hydroxydodecanoyl-CoA <=> 3-Oxododecanoyl-CoA. (S)-3-Hydroxydodecanoyl-CoA + NAD+ <=> 3-Oxododecanoyl-CoA + NADH + H+ (R04741, EC 1.1.1.35). Catalysed by 3-hydroxyacyl-CoA dehydrogenase / enoyl-CoA hydratase / 3-hydroxybutyryl-CoA epimerase: SLINC_7164.
(12) 3-Oxododecanoyl-CoA <=> Decanoyl-CoA + Acetyl-CoA. Decanoyl-CoA + Acetyl-CoA <=> CoA + 3-Oxododecanoyl-CoA (R04742, EC 2.3.1.16). Catalysed by acetyl-CoA acyltransferase: SLINC_1511, SLINC_2347, SLINC_2674, SLINC_6407.
(13) Decanoyl-CoA => trans-Dec-2-enoyl-CoA. Decanoyl-CoA + FAD <=> trans-Dec-2-enoyl-CoA + FADH2 (R04754, EC 1.3.3.6, 1.3.8.7, 1.3.8.8). Catalysed by acyl-CoA oxidase: SLINC_0275, SLINC_0930; acyl-CoA dehydrogenase: SLINC_0077, SLINC_1924, SLINC_5897, SLINC_8320; long-chain-acyl-CoA dehydrogenase: SLINC_3193, SLINC_7162.
(14) trans-Dec-2-enoyl-CoA <=> (S)-Hydroxydecanoyl-CoA. (S)-Hydroxydecanoyl-CoA <=> trans-Dec-2-enoyl-CoA + H2O (R04744, EC 4.2.1.17). Catalysed by enoyl-CoA hydratase: SLINC_5880; 3-hydroxyacyl-CoA dehydrogenase / enoyl-CoA hydratase / 3-hydroxybutyryl-CoA epimerase: SLINC_7164.
(15) (S)-Hydroxydecanoyl-CoA <=> 3-Oxodecanoyl-CoA. Reaction R04743. No gene is listed for this step.
(16) 3-Oxodecanoyl-CoA <=> Octanoyl-CoA + Acetyl-CoA. Octanoyl-CoA + Acetyl-CoA <=> CoA + 3-Oxodecanoyl-CoA (R03778, EC 2.3.1.16). Catalysed by acetyl-CoA acyltransferase: SLINC_1511, SLINC_2347, SLINC_2674, SLINC_6407.
(17) Octanoyl-CoA => trans-Oct-2-enoyl-CoA. Octanoyl-CoA + FAD <=> trans-Oct-2-enoyl-CoA + FADH2 (R03777, EC 1.3.3.6, 1.3.8.7, 1.3.8.8). Catalysed by acyl-CoA oxidase: SLINC_0275, SLINC_0930; acyl-CoA dehydrogenase: SLINC_0077, SLINC_1924, SLINC_5897, SLINC_8320; long-chain-acyl-CoA dehydrogenase: SLINC_3193, SLINC_7162.
(18) trans-Oct-2-enoyl-CoA <=> (S)-3-Hydroxyoctanoyl-CoA. (S)-3-Hydroxyoctanoyl-CoA <=> trans-Oct-2-enoyl-CoA + H2O (R04746, EC 4.2.1.17). Catalysed by enoyl-CoA hydratase: SLINC_5880; 3-hydroxyacyl-CoA dehydrogenase / enoyl-CoA hydratase / 3-hydroxybutyryl-CoA epimerase: SLINC_7164.
(19) (S)-3-Hydroxyoctanoyl-CoA <=> 3-Oxooctanoyl-CoA. (S)-3-Hydroxyoctanoyl-CoA + NAD+ <=> 3-Oxooctanoyl-CoA + NADH + H+ (R04745, EC 1.1.1.35). Catalysed by 3-hydroxyacyl-CoA dehydrogenase / enoyl-CoA hydratase / 3-hydroxybutyryl-CoA epimerase: SLINC_7164.
(20) 3-Oxooctanoyl-CoA <=> Hexanoyl-CoA + Acetyl-CoA. Hexanoyl-CoA + Acetyl-CoA <=> CoA + 3-Oxooctanoyl-CoA (R04747, EC 2.3.1.16). Catalysed by acetyl-CoA acyltransferase: SLINC_1511, SLINC_2347, SLINC_2674, SLINC_6407.
(21) Hexanoyl-CoA => trans-Hex-2-enoyl-CoA. Hexanoyl-CoA + FAD <=> trans-Hex-2-enoyl-CoA + FADH2 (R04751, EC 1.3.3.6, 1.3.8.7, 1.3.8.8). Catalysed by acyl-CoA oxidase: SLINC_0275, SLINC_0930; acyl-CoA dehydrogenase: SLINC_0077, SLINC_1924, SLINC_5897, SLINC_8320; long-chain-acyl-CoA dehydrogenase: SLINC_3193, SLINC_7162.
(22) trans-Hex-2-enoyl-CoA <=> (S)-Hydroxyhexanoyl-CoA. (S)-Hydroxyhexanoyl-CoA <=> trans-Hex-2-enoyl-CoA + H2O (R04749, EC 4.2.1.17). Catalysed by enoyl-CoA hydratase: SLINC_5880; 3-hydroxyacyl-CoA dehydrogenase / enoyl-CoA hydratase / 3-hydroxybutyryl-CoA epimerase: SLINC_7164.
(23) (S)-Hydroxyhexanoyl-CoA <=> 3-Oxohexanoyl-CoA. (S)-Hydroxyhexanoyl-CoA + NAD+ <=> 3-Oxohexanoyl-CoA + NADH + H+ (R04748, EC 1.1.1.35). Catalysed by 3-hydroxyacyl-CoA dehydrogenase / enoyl-CoA hydratase / 3-hydroxybutyryl-CoA epimerase: SLINC_7164.
(24) 3-Oxohexanoyl-CoA <=> Butanoyl-CoA + Acetyl-CoA. Acetyl-CoA + Butanoyl-CoA <=> CoA + 3-Oxohexanoyl-CoA (R01177, EC 2.3.1.16, 2.3.1.9). Catalysed by acetyl-CoA C-acetyltransferase: SLINC_0573, SLINC_3505, SLINC_5788, SLINC_7163; acetyl-CoA acyltransferase: SLINC_1511, SLINC_2347, SLINC_2674, SLINC_6407.
(25) Butanoyl-CoA <=> Crotonoyl-CoA. Butanoyl-CoA + FAD <=> FADH2 + Crotonoyl-CoA (R01175, EC 1.3.3.6, 1.3.8.7). Catalysed by acyl-CoA oxidase: SLINC_0275, SLINC_0930; acyl-CoA dehydrogenase: SLINC_0077, SLINC_1924, SLINC_5897, SLINC_8320.
(26) Crotonoyl-CoA <=> (S)-3-Hydroxybutanoyl-CoA. (S)-3-Hydroxybutanoyl-CoA <=> Crotonoyl-CoA + H2O (R03026, EC 4.2.1.17). Catalysed by enoyl-CoA hydratase: SLINC_5880; 3-hydroxyacyl-CoA dehydrogenase / enoyl-CoA hydratase / 3-hydroxybutyryl-CoA epimerase: SLINC_7164.
(27) (S)-3-Hydroxybutanoyl-CoA <=> Acetoacetyl-CoA. (S)-3-Hydroxybutanoyl-CoA + NAD+ <=> Acetoacetyl-CoA + NADH + H+ (R01975, EC 1.1.1.35). Catalysed by 3-hydroxyacyl-CoA dehydrogenase / enoyl-CoA hydratase / 3-hydroxybutyryl-CoA epimerase: SLINC_7164.
(28) Acetoacetyl-CoA <=> Acetyl-CoA. 2 Acetyl-CoA <=> CoA + Acetoacetyl-CoA (R00238, EC 2.3.1.16, 2.3.1.9). Catalysed by acetyl-CoA C-acetyltransferase: SLINC_0573, SLINC_3505, SLINC_5788, SLINC_7163; acetyl-CoA acyltransferase: SLINC_1511, SLINC_2347, SLINC_2674, SLINC_6407.

Fatty acid biosynthesis, initiation (module M00082, partly present)
(1) Acetyl-CoA => Malonyl-CoA. ATP + Acetyl-CoA + HCO3- <=> ADP + Orthophosphate + Malonyl-CoA (R00742, EC 6.4.1.2). Catalysed by acetyl-CoA/propionyl-CoA/long-chain acyl-CoA carboxylase, biotin carboxylase, biotin carboxyl carrier protein: SLINC_5305.
(2) Malonyl-CoA => Malonyl-[acyl-carrier protein]. Malonyl-CoA + Acyl-carrier protein <=> CoA + Malonyl-[acyl-carrier protein] (R01626, EC 2.3.1.39). Catalysed by [acyl-carrier-protein] S-malonyltransferase: SLINC_0931, SLINC_2731, SLINC_6477.
(3) From the substrate of step 1: Acetyl-CoA => Acetyl-[acyl-carrier protein]. Reaction R01624. No gene is listed for this step.
(4) Acetyl-[acyl-carrier protein] + Malonyl-[acyl-carrier protein] => Acetoacetyl-[acp]. Acetyl-[acyl-carrier protein] + Malonyl-[acyl-carrier protein] <=> Acetoacetyl-[acp] + CO2 + Acyl-carrier protein (R04355, EC 2.3.1.179). Catalysed by 3-oxoacyl-[acyl-carrier-protein] synthase II: SLINC_0384, SLINC_0385, SLINC_2734, SLINC_4423, SLINC_6432, SLINC_6768.
Alternative to steps 3-4: Acetyl-CoA + Malonyl-[acyl-carrier protein] => Acetoacetyl-[acp]. Acetyl-CoA + Malonyl-[acyl-carrier protein] <=> Acetoacetyl-[acp] + CoA + CO2 (R10707, EC 2.3.1.180). Catalysed by 3-oxoacyl-[acyl-carrier-protein] synthase III: SLINC_0927, SLINC_2732, SLINC_6427, SLINC_6429, SLINC_6430, SLINC_6434, SLINC_6990.

Further reactions
Acetoacetyl-[acp] => (3R)-3-Hydroxybutanoyl-[acyl-carrier protein]. (3R)-3-Hydroxybutanoyl-[acyl-carrier protein] + NADP+ <=> Acetoacetyl-[acp] + NADPH + H+ (R04533, EC 1.1.1.100). Catalysed by 3-oxoacyl-[acyl-carrier protein] reductase: SLINC_0383, SLINC_0406, SLINC_1114, SLINC_1464, SLINC_1524, SLINC_2078, SLINC_2096, SLINC_4418, SLINC_4915, SLINC_6168, SLINC_6428, SLINC_6785.
Butyryl-[acp] + Malonyl-[acyl-carrier protein] => 3-Oxohexanoyl-[acp]. Butyryl-[acp] + Malonyl-[acyl-carrier protein] <=> 3-Oxohexanoyl-[acp] + CO2 + Acyl-carrier protein (R04952, EC 2.3.1.179). Catalysed by 3-oxoacyl-[acyl-carrier-protein] synthase II: SLINC_0384, SLINC_0385, SLINC_2734, SLINC_4423, SLINC_6432, SLINC_6768.
3-Oxohexanoyl-[acp] => (3R)-3-Hydroxyhexanoyl-[acyl-carrier protein]. (3R)-3-Hydroxyhexanoyl-[acyl-carrier protein] + NADP+ <=> 3-Oxohexanoyl-[acp] + NADPH + H+ (R04953, EC 1.1.1.100). Catalysed by 3-oxoacyl-[acyl-carrier protein] reductase: SLINC_0383, SLINC_0406, SLINC_1114, SLINC_1464, SLINC_1524, SLINC_2078, SLINC_2096, SLINC_4418, SLINC_4915, SLINC_6168, SLINC_6428, SLINC_6785.
Hexanoyl-[acp] + Malonyl-[acyl-carrier protein] => 3-Oxooctanoyl-[acp]. Hexanoyl-[acp] + Malonyl-[acyl-carrier protein] <=> 3-Oxooctanoyl-[acp] + CO2 + Acyl-carrier protein (R04957, EC 2.3.1.179). Catalysed by 3-oxoacyl-[acyl-carrier-protein] synthase II: SLINC_0384, SLINC_0385, SLINC_2734, SLINC_4423, SLINC_6432, SLINC_6768.
3-Oxooctanoyl-[acp] => (3R)-3-Hydroxyoctanoyl-[acyl-carrier protein]. (3R)-3-Hydroxyoctanoyl-[acyl-carrier protein] + NADP+ <=> 3-Oxooctanoyl-[acp] + NADPH + H+ (R04536, EC 1.1.1.100). Catalysed by 3-oxoacyl-[acyl-carrier protein] reductase: SLINC_0383, SLINC_0406, SLINC_1114, SLINC_1464, SLINC_1524, SLINC_2078, SLINC_2096, SLINC_4418, SLINC_4915, SLINC_6168, SLINC_6428, SLINC_6785.
Octanoyl-[acp] + Malonyl-[acyl-carrier protein] => 3-Oxodecanoyl-[acp]. Octanoyl-[acp] + Malonyl-[acyl-carrier protein] <=> 3-Oxodecanoyl-[acp] + CO2 + Acyl-carrier protein (R04960, EC 2.3.1.179). Catalysed by 3-oxoacyl-[acyl-carrier-protein] synthase II: SLINC_0384, SLINC_0385, SLINC_2734, SLINC_4423, SLINC_6432, SLINC_6768.
3-Oxodecanoyl-[acp] => (3R)-3-Hydroxydecanoyl-[acyl-carrier protein]. (3R)-3-Hydroxydecanoyl-[acyl-carrier protein] + NADP+ <=> 3-Oxodecanoyl-[acp] + NADPH (R04534, EC 1.1.1.100). Catalysed by 3-oxoacyl-[acyl-carrier protein] reductase: SLINC_0383, SLINC_0406, SLINC_1114, SLINC_1464, SLINC_1524, SLINC_2078, SLINC_2096, SLINC_4418, SLINC_4915, SLINC_6168, SLINC_6428, SLINC_6785.
Decanoyl-[acp] + Malonyl-[acyl-carrier protein] => 3-Oxododecanoyl-[acp]. Decanoyl-[acp] + Malonyl-[acyl-carrier protein] <=> 3-Oxododecanoyl-[acp] + CO2 + Acyl-carrier protein (R04963, EC 2.3.1.179). Catalysed by 3-oxoacyl-[acyl-carrier-protein] synthase II: SLINC_0384, SLINC_0385, SLINC_2734, SLINC_4423, SLINC_6432, SLINC_6768.
3-Oxododecanoyl-[acp] => (3R)-3-Hydroxydodecanoyl-[acyl-carrier protein]. (3R)-3-Hydroxydodecanoyl-[acyl-carrier protein] + NADP+ <=> 3-Oxododecanoyl-[acp] + NADPH + H+ (R04964, EC 1.1.1.100). Catalysed by 3-oxoacyl-[acyl-carrier protein] reductase: SLINC_0383, SLINC_0406, SLINC_1114, SLINC_1464, SLINC_1524, SLINC_2078, SLINC_2096, SLINC_4418, SLINC_4915, SLINC_6168, SLINC_6428, SLINC_6785.
Dodecanoyl-[acyl-carrier protein] + Malonyl-[acyl-carrier protein] => 3-Oxotetradecanoyl-[acp]. Dodecanoyl-[acyl-carrier protein] + Malonyl-[acyl-carrier protein] <=> 3-Oxotetradecanoyl-[acp] + CO2 + Acyl-carrier protein (R04726, EC 2.3.1.179). Catalysed by 3-oxoacyl-[acyl-carrier-protein] synthase II: SLINC_0384, SLINC_0385, SLINC_2734, SLINC_4423, SLINC_6432, SLINC_6768.
3-Oxotetradecanoyl-[acp] => (3R)-3-Hydroxytetradecanoyl-[acyl-carrier protein]. (3R)-3-Hydroxytetradecanoyl-[acyl-carrier protein] + NADP+ <=> 3-Oxotetradecanoyl-[acp] + NADPH + H+ (R04566, EC 1.1.1.100). Catalysed by 3-oxoacyl-[acyl-carrier protein] reductase: SLINC_0383, SLINC_0406, SLINC_1114, SLINC_1464, SLINC_1524, SLINC_2078, SLINC_2096, SLINC_4418, SLINC_4915, SLINC_6168, SLINC_6428, SLINC_6785.
Tetradecanoyl-[acp] + Malonyl-[acyl-carrier protein] => 3-Oxohexadecanoyl-[acp]. Tetradecanoyl-[acp] + Malonyl-[acyl-carrier protein] <=> 3-Oxohexadecanoyl-[acp] + CO2 + Acyl-carrier protein (R04968, EC 2.3.1.179). Catalysed by 3-oxoacyl-[acyl-carrier-protein] synthase II: SLINC_0384, SLINC_0385, SLINC_2734, SLINC_4423, SLINC_6432, SLINC_6768.
3-Oxohexadecanoyl-[acp] => (3R)-3-Hydroxypalmitoyl-[acyl-carrier protein]. (3R)-3-Hydroxypalmitoyl-[acyl-carrier protein] + NADP+ <=> 3-Oxohexadecanoyl-[acp] + NADPH + H+ (R04543, EC 1.1.1.100). Catalysed by 3-oxoacyl-[acyl-carrier protein] reductase: SLINC_0383, SLINC_0406, SLINC_1114, SLINC_1464, SLINC_1524, SLINC_2078, SLINC_2096, SLINC_4418, SLINC_4915, SLINC_6168, SLINC_6428, SLINC_6785.
(6Z,9Z,12Z,15Z,18Z,21Z)-Tetracosahexaenoyl-CoA => (2E,6Z,9Z,12Z,15Z,18Z,21Z)-Tetracosaheptaenoyl-CoA. (6Z,9Z,12Z,15Z,18Z,21Z)-Tetracosahexaenoyl-CoA + Oxygen <=> (2E,6Z,9Z,12Z,15Z,18Z,21Z)-Tetracosaheptaenoyl-CoA + Hydrogen peroxide (R07934, EC 1.3.3.6). Catalysed by acyl-CoA oxidase: SLINC_0275, SLINC_0930.
(6Z,9Z,12Z,15Z,18Z)-Tetracosapentaenoyl-CoA => (2E,6Z,9Z,12Z,15Z,18Z)-Tetracosahexaenoyl-CoA. (6Z,9Z,12Z,15Z,18Z)-Tetracosapentaenoyl-CoA + Oxygen <=> (2E,6Z,9Z,12Z,15Z,18Z)-Tetracosahexaenoyl-CoA + Hydrogen peroxide (R07950, EC 1.3.3.6). Catalysed by acyl-CoA oxidase: SLINC_0275, SLINC_0930.
Hexadecanoic acid => Palmitoyl-CoA. ATP + Hexadecanoic acid + CoA <=> AMP + Palmitoyl-CoA + Diphosphate (R01280, EC 6.2.1.3). Catalysed by long-chain-fatty-acid---CoA ligase: SLINC_0010, SLINC_0042, SLINC_0428, SLINC_0663, SLINC_1926, SLINC_2462, SLINC_2955, SLINC_3140, SLINC_4916, SLINC_4917, SLINC_6347, SLINC_6973, SLINC_8581.
Hexadecanoyl-[acp] => 3-Oxostearoyl-[acp]. Hexadecanoyl-[acp] + Malonyl-[acyl-carrier protein] <=> 3-Oxostearoyl-[acp] + Acyl-carrier protein + CO2 (R07762, EC 2.3.1.179). Catalysed by 3-oxoacyl-[acyl-carrier-protein] synthase II: SLINC_0384, SLINC_0385, SLINC_2734, SLINC_4423, SLINC_6432, SLINC_6768.
3-Oxostearoyl-[acp] => (3R)-3-Hydroxyoctadecanoyl-[acyl-carrier protein]. 3-Oxostearoyl-[acp] + NADPH + H+ <=> (3R)-3-Hydroxyoctadecanoyl-[acyl-carrier protein] + NADP+ (R07763, EC 1.1.1.100). Catalysed by 3-oxoacyl-[acyl-carrier protein] reductase: SLINC_0383, SLINC_0406, SLINC_1114, SLINC_1464, SLINC_1524, SLINC_2078, SLINC_2096, SLINC_4418, SLINC_4915, SLINC_6168, SLINC_6428, SLINC_6785.
Links Octadecanoyl-[acyl-carrier protein] and Oleoyl-[acyl-carrier protein]. Octadecanoyl-[acyl-carrier protein] + 2 Reduced ferredoxin + Oxygen + 2 H+ <=> Oleoyl-[acyl-carrier protein] + 2 Oxidized ferredoxin + 2 H2O (R03370, EC 1.14.19.2). Catalysed by acyl-[acyl-carrier protein] desaturase: SLINC_7149.
Links Stearoyl-CoA and Oleoyl-CoA. Stearoyl-CoA + 2 Ferrocytochrome b5 + Oxygen + 2 H+ <=> Oleoyl-CoA + 2 Ferricytochrome b5 + 2 H2O (R02222, EC 1.14.19.1). Catalysed by stearoyl-CoA desaturase (Delta-9 desaturase): SLINC_3550, SLINC_4495.
Links Stearoyl-CoA and Oleoyl-CoA. Stearoyl-CoA + NADPH + H+ + Oxygen <=> Oleoyl-CoA + NADP+ + 2 H2O (R12048, EC 1.14.19.-). Catalysed by NADPH-dependent stearoyl-CoA 9-desaturase: SLINC_0175; stearoyl-CoA 9-desaturase NADPH oxidoreductase: SLINC_0176.

Modules complete in this genome
beta-Oxidation, acyl-CoA synthesis (M00086)
beta-Oxidation (M00087)
